Metabolic pathways - Dermabacter hominis (part 3 of 4)
KEGG pathway dhm01100
Organism: Dermabacter hominis (Prokaryotes > Bacteria > Actinomycetota > Dermabacter)
Derived from the reference map by orthology, which does not show that the pathway is active here.

## Further reactions
* Glutaryl-[acp] methyl ester <=> 3-Ketopimeloyl-[acp] methyl ester. Glutaryl-[acp] methyl ester + Malonyl-[acyl-carrier protein] <=> 3-Ketopimeloyl-[acp] methyl ester + CO2 + Acyl-carrier protein (R10119, EC 2.3.1.179). Catalysed by 3-oxoacyl-[acyl-carrier-protein] synthase II: CYJ49_001025.
* 3-Ketopimeloyl-[acp] methyl ester <=> 3-Hydroxypimeloyl-[acp] methyl ester. 3-Ketopimeloyl-[acp] methyl ester + NADPH + H+ <=> 3-Hydroxypimeloyl-[acp] methyl ester + NADP+ (R10120, EC 1.1.1.100). Catalysed by 3-oxoacyl-[acyl-carrier protein] reductase: fabG.
* Guanosine <=> alpha-D-Ribose 1-phosphate. Guanosine + Orthophosphate <=> Guanine + alpha-D-Ribose 1-phosphate (R02147, EC 2.4.2.1). Catalysed by purine-nucleoside phosphorylase: CYJ49_008985; purine-nucleoside phosphorylase: deoD (CYJ49_001975); purine-nucleoside/S-methyl-5'-thioadenosine phosphorylase / adenosine deaminase: pgeF.
* 2-Methoxy-6-all-trans-polyprenyl-1,4-benzoquinol <=> 5-Methoxy-2-methyl-3-(all-trans-polyprenyl)benzene-1,4-diol. S-Adenosyl-L-methionine + 2-Methoxy-6-all-trans-polyprenyl-1,4-benzoquinol <=> S-Adenosyl-L-homocysteine + 5-Methoxy-2-methyl-3-(all-trans-polyprenyl)benzene-1,4-diol (R09737, EC 2.1.1.201). Catalysed by demethylmenaquinone methyltransferase / 2-methoxy-6-polyprenyl-1,4-benzoquinol methylase: CYJ49_001540.
* UDP-glucose <=> UDP-glucuronate. UDP-glucose + H2O + 2 NAD+ <=> UDP-glucuronate + 2 NADH + 2 H+ (R00286, EC 1.1.1.22). Catalysed by UDPglucose 6-dehydrogenase: CYJ49_004660.
* trans-Cinnamate <=> cis-3-(3-Carboxyethenyl)-3,5-cyclohexadiene-1,2-diol. trans-Cinnamate + Oxygen + NADH + H+ <=> cis-3-(3-Carboxyethenyl)-3,5-cyclohexadiene-1,2-diol + NAD+ (R06783, EC 1.14.12.19). Catalysed by 3-phenylpropionate/trans-cinnamate dioxygenase ferredoxin component: CYJ49_000260.
* Nicotinate D-ribonucleotide <=> Deamino-NAD+. ATP + Nicotinate D-ribonucleotide <=> Diphosphate + Deamino-NAD+ (R03005, EC 2.7.7.18). Catalysed by nicotinate-nucleotide adenylyltransferase: nadD (CYJ49_010200).
* Deamino-NAD+ <=> NAD+. ATP + Deamino-NAD+ + Ammonia <=> AMP + Diphosphate + NAD+ (R00189, EC 6.3.1.5). Catalysed by NAD+ synthase: nadE (CYJ49_006245).
* (Z)-But-2-ene-1,2,3-tricarboxylate <=> (2S,3R)-3-Hydroxybutane-1,2,3-tricarboxylate. (2S,3R)-3-Hydroxybutane-1,2,3-tricarboxylate <=> (Z)-But-2-ene-1,2,3-tricarboxylate + H2O (R04425, EC 4.2.1.99). Catalysed by aconitate hydratase A / 2-methylisocitrate dehydratase: acnA.
* L-Leucine <=> 4-Methyl-2-oxopentanoate. L-Leucine + 2-Oxoglutarate <=> 4-Methyl-2-oxopentanoate + L-Glutamate (R01090, EC 2.6.1.42). Catalysed by branched-chain amino acid aminotransferase: CYJ49_009940.
* 4-Methyl-2-oxopentanoate + Thiamin diphosphate <=> 3-Methyl-1-hydroxybutyl-ThPP + CO2 (R07601, EC 1.2.4.4). Catalysed by 2-oxoisovalerate dehydrogenase E1 component subunit alpha: CYJ49_007490; 2-oxoisovalerate dehydrogenase E1 component subunit beta: CYJ49_007495.
* 3-Methyl-1-hydroxybutyl-ThPP + Enzyme N6-(lipoyl)lysine <=> [Dihydrolipoyllysine-residue (2-methylpropanoyl)transferase] S-(3-methylbutanoyl)dihydrolipoyllysine + Thiamin diphosphate (R07602, EC 1.2.4.4). Catalysed by 2-oxoisovalerate dehydrogenase E1 component subunit alpha: CYJ49_007490; 2-oxoisovalerate dehydrogenase E1 component subunit beta: CYJ49_007495.
* [Dihydrolipoyllysine-residue (2-methylpropanoyl)transferase] S-(3-methylbutanoyl)dihydrolipoyllysine <=> 3-Methylbutanoyl-CoA + Enzyme N6-(dihydrolipoyl)lysine. 3-Methylbutanoyl-CoA + Enzyme N6-(dihydrolipoyl)lysine <=> CoA + [Dihydrolipoyllysine-residue (2-methylpropanoyl)transferase] S-(3-methylbutanoyl)dihydrolipoyllysine (R04097, EC 2.3.1.168). Catalysed by 2-oxoisovalerate dehydrogenase E2 component (dihydrolipoyl transacylase): CYJ49_007500.
* Oxaloacetate <=> L-Aspartate. L-Aspartate + 2-Oxoglutarate <=> Oxaloacetate + L-Glutamate (R00355, EC 2.6.1.1). Catalysed by aspartate aminotransferase: CYJ49_003500.
* Pyruvate <=> L-Alanine. L-Alanine + 2-Oxoglutarate <=> Pyruvate + L-Glutamate (R00258, EC 2.6.1.2). Catalysed by alanine-synthesizing transaminase: CYJ49_004470.
* N-Acetyl-L-citrulline <=> L-Citrulline. N-Acetyl-L-citrulline + H2O <=> Acetate + L-Citrulline (R09107, EC 3.5.1.16). Catalysed by acetylornithine deacetylase: CYJ49_005320.
* Anthraniloyl-CoA <=> 2-Methylquinolin-4-ol. Anthraniloyl-CoA + 2 Malonyl-CoA <=> 2-Methylquinolin-4-ol + 3 CO2 + 3 CoA (R12049, EC 2.3.1.-). Catalysed by acyl carrier protein: CYJ49_001020.
* Indoleglycerol phosphate <=> Indole. Indoleglycerol phosphate <=> Indole + D-Glyceraldehyde 3-phosphate (R02340, EC 4.2.1.20). Catalysed by tryptophan synthase alpha chain: trpA; tryptophan synthase beta chain: trpB.
* Nitrite <=> Nitric oxide. Nitric oxide + H2O + Ferricytochrome c <=> Nitrite + Ferrocytochrome c + H+ (R00783, EC 1.7.2.1). Catalysed by nitrite reductase (NO-forming): CYJ49_003810.
* Nitrite <=> Nitric oxide. Nitric oxide + H2O + Oxidized azurin <=> Nitrite + Reduced azurin + H+ (R00785, EC 1.7.2.1). Catalysed by nitrite reductase (NO-forming): CYJ49_003810.
* L-Gulonate <=> L-Gulono-1,4-lactone. L-Gulono-1,4-lactone + H2O <=> L-Gulonate (R02933, EC 3.1.1.17). Catalysed by gluconolactonase: CYJ49_002375.
* Pyridoxine phosphate <=> Pyridoxal phosphate. Pyridoxine phosphate + Oxygen <=> Hydrogen peroxide + Pyridoxal phosphate (R00278, EC 1.4.3.5). Catalysed by pyridoxamine 5'-phosphate oxidase: pdxH (CYJ49_006580).
* Adenosine <=> Inosine. Adenosine + H2O <=> Inosine + Ammonia (R01560, EC 3.5.4.4). Catalysed by adenosine deaminase: CYJ49_003505; purine-nucleoside/S-methyl-5'-thioadenosine phosphorylase / adenosine deaminase: pgeF.
* Inosine <=> Hypoxanthine. Inosine + Orthophosphate <=> Hypoxanthine + alpha-D-Ribose 1-phosphate (R01863, EC 2.4.2.1). Catalysed by purine-nucleoside phosphorylase: CYJ49_008985; purine-nucleoside phosphorylase: deoD; purine-nucleoside/S-methyl-5'-thioadenosine phosphorylase / adenosine deaminase: pgeF.
* Thiamin monophosphate <=> Thiamine. Thiamin monophosphate + H2O <=> Thiamine + Orthophosphate (R02135, EC 3.1.3.100). Catalysed by ribosome biogenesis GTPase / thiamine phosphate phosphatase: rsgA (CYJ49_009585).
* UDP-N-acetyl-alpha-D-glucosamine <=> UDP-2-acetamido-2,6-dideoxy-beta-L-arabino-hexos-4-ulose. UDP-N-acetyl-alpha-D-glucosamine <=> UDP-2-acetamido-2,6-dideoxy-beta-L-arabino-hexos-4-ulose + H2O (R09697, EC 4.2.1.115). Catalysed by UDP-N-acetylglucosamine 4,6-dehydratase: pseB (CYJ49_006480).
* N-Formimino-L-glutamate <=> L-Glutamate. N-Formimino-L-glutamate + H2O <=> L-Glutamate + Formamide (R02285, EC 3.5.3.8). Catalysed by formiminoglutamase: hutG (CYJ49_006410).
* (Gal)1 (GlcNAc)2 (S)1 <=> (Gal)1 (GlcNAc)1 (S)1. G13074 + H2O <=> G01391 + N-Acetyl-D-glucosamine (R07809, EC 3.2.1.52). Catalysed by hexosaminidase: CYJ49_004770, CYJ49_007195.
* (Gal)1 (GlcNAc)2 (S)2 <=> (Gal)1 (GlcNAc)1 (S)1. G13073 + H2O <=> G01391 + N-Acetyl-D-glucosamine 6-sulfate (R07810, EC 3.2.1.52). Catalysed by hexosaminidase: CYJ49_004770, CYJ49_007195.
* Very-long-chain acyl-CoA <=> Very-long-chain alpha-carboxyacyl-CoA. ATP + Very-long-chain acyl-CoA + HCO3- <=> ADP + Orthophosphate + Very-long-chain alpha-carboxyacyl-CoA (R13256, EC 6.4.1.-). Catalysed by propionyl-CoA/long-chain acyl-CoA carboxylase carboxyl transferase subunit: CYJ49_009010.
* N-Acetylornithine <=> L-Ornithine. N-Acetylornithine + H2O <=> Acetate + L-Ornithine (R00669, EC 3.5.1.16). Catalysed by acetylornithine deacetylase: CYJ49_005320.
* D-Glucuronate <=> D-Fructuronate (R01482, EC 5.3.1.12). Catalysed by glucuronate isomerase: uxaC (CYJ49_004145).
* D-Fructuronate <=> D-Mannonate. D-Mannonate + NAD+ <=> D-Fructuronate + NADH + H+ (R02454, EC 1.1.1.57). Catalysed by fructuronate reductase: CYJ49_004140.
* D-Galacturonate <=> D-Tagaturonate (R01983, EC 5.3.1.12). Catalysed by glucuronate isomerase: uxaC.
* Decaprenol phosphate + UDP-N-acetyl-D-glucosamine <=> GlcNAc-pyrophosphoryldecaprenol. UDP-N-acetyl-D-glucosamine + Decaprenol phosphate <=> UMP + GlcNAc-pyrophosphoryldecaprenol (R12075, EC 2.7.8.35). Catalysed by UDP-GlcNAc:undecaprenyl-phosphate/decaprenyl-phosphate GlcNAc-1-phosphate transferase: CYJ49_009720.
* Glycolipid 4 <=> Glycolipid 5. UDP-alpha-D-galactofuranose + Glycolipid 4 <=> UDP + Glycolipid 5 (R12080, EC 2.4.1.288). Catalysed by galactofuranosylgalactofuranosylrhamnosyl-N-acetylglucosaminyl-diphospho-decaprenol beta-1,5/1,6-galactofuranosyltransferase: CYJ49_009075.
* 1D-myo-Inositol 3-phosphate <=> myo-Inositol. 1D-myo-Inositol 3-phosphate + H2O <=> myo-Inositol + Orthophosphate (R01187, EC 3.1.3.25). Catalysed by myo-inositol-1(or 4)-monophosphatase: CYJ49_001680, CYJ49_002575.
* Glycerone <=> Glycerone phosphate. ATP + Glycerone <=> ADP + Glycerone phosphate (R01011, EC 2.7.1.29). Catalysed by triose/dihydroxyacetone kinase / FAD-AMP lyase (cyclizing): CYJ49_005535.
* 1-Acyl-sn-glycerol 3-phosphate <=> Phosphatidate. Phosphatidate + CoA <=> 1-Acyl-sn-glycerol 3-phosphate + Acyl-CoA (R02241, EC 2.3.1.51). Catalysed by 1-acyl-sn-glycerol-3-phosphate acyltransferase: CYJ49_000065, CYJ49_006945, CYJ49_007730.
* (S)-1-Pyrroline-5-carboxylate <=> L-Proline. L-Proline + NAD+ <=> (S)-1-Pyrroline-5-carboxylate + NADH + H+ (R01248, EC 1.5.1.2). Catalysed by pyrroline-5-carboxylate reductase: proC.
* 1,6-Anhydro-N-acetyl-beta-muramate <=> N-Acetylmuramic acid 6-phosphate. ATP + 1,6-Anhydro-N-acetyl-beta-muramate + H2O <=> ADP + N-Acetylmuramic acid 6-phosphate (R12755, EC 2.7.1.170). Catalysed by anhydro-N-acetylmuramic acid kinase: CYJ49_002230.
* Phosphatidate <=> CDP-diacylglycerol. CTP + Phosphatidate <=> Diphosphate + CDP-diacylglycerol (R01799, EC 2.7.7.41). Catalysed by phosphatidate cytidylyltransferase: CYJ49_008345.
* L-Arogenate <=> L-Phenylalanine. L-Arogenate <=> L-Phenylalanine + H2O + CO2 (R00691, EC 4.2.1.51). Catalysed by prephenate dehydratase: pheA.
* UDP-glucose <=> UDP-6-sulfoquinovose. UDP-glucose + Sulfite <=> UDP-6-sulfoquinovose + H2O (R05775, EC 3.13.1.1). Catalysed by UDP-sulfoquinovose synthase: CYJ49_007035.
* L-Ornithine <=> Putrescine. L-Ornithine <=> Putrescine + CO2 (R00670, EC 4.1.1.17). Catalysed by ornithine decarboxylase: speC (CYJ49_003925), speC (CYJ49_003950).
* Nitrite <=> Ammonia. Ammonia + 3 NAD+ + 2 H2O <=> Nitrite + 3 NADH + 3 H+ (R00787, EC 1.7.1.15). Catalysed by nitrite reductase (NADH) large subunit: nirB (CYJ49_001290); nitrite reductase (NADH) small subunit: nirD (CYJ49_001295).
* Hexadecanoic acid <=> Palmitoyl-CoA. ATP + Hexadecanoic acid + CoA <=> AMP + Palmitoyl-CoA + Diphosphate (R01280, EC 6.2.1.3). Catalysed by long-chain-fatty-acid---CoA ligase: CYJ49_000060, CYJ49_001960, CYJ49_007340.
* D-Ribose 5-phosphate <=> 5-Phospho-alpha-D-ribose 1-diphosphate. ATP + D-Ribose 5-phosphate <=> AMP + 5-Phospho-alpha-D-ribose 1-diphosphate (R01049, EC 2.7.6.1). Catalysed by ribose-phosphate pyrophosphokinase: CYJ49_001600.
* 2-Oxoadipate <=> Glutaryl-CoA. 2-Oxoadipate + CoA + NAD+ <=> Glutaryl-CoA + CO2 + NADH + H+ (R01933, EC 1.2.1.-). Catalysed by dihydrolipoyl dehydrogenase: lpdA.
* Malonyl-[acyl-carrier protein] + Hexadecanoyl-[acp] <=> 3-Oxostearoyl-[acp]. Hexadecanoyl-[acp] + Malonyl-[acyl-carrier protein] <=> 3-Oxostearoyl-[acp] + Acyl-carrier protein + CO2 (R07762, EC 2.3.1.179). Catalysed by 3-oxoacyl-[acyl-carrier-protein] synthase II: CYJ49_001025.
* 3-Oxostearoyl-[acp] <=> (3R)-3-Hydroxyoctadecanoyl-[acyl-carrier protein]. 3-Oxostearoyl-[acp] + NADPH + H+ <=> (3R)-3-Hydroxyoctadecanoyl-[acyl-carrier protein] + NADP+ (R07763, EC 1.1.1.100). Catalysed by 3-oxoacyl-[acyl-carrier protein] reductase: fabG.
* CoA <=> Acyl-carrier protein. CoA + Apo-[acyl-carrier protein] <=> Adenosine 3',5'-bisphosphate + Acyl-carrier protein (R01625, EC 2.7.8.7). Catalysed by holo-[acyl-carrier protein] synthase: CYJ49_003110.
* Propanoyl-CoA <=> Propanoyl phosphate. Propanoyl-CoA + Orthophosphate <=> Propanoyl phosphate + CoA (R00921, EC 2.3.1.8). Catalysed by phosphate acetyltransferase: pta.
* Propanoyl-CoA <=> Enzyme N6-(S-propyldihydrolipoyl)lysine. Propanoyl-CoA + Enzyme N6-(dihydrolipoyl)lysine <=> CoA + Enzyme N6-(S-propyldihydrolipoyl)lysine (R10998, EC 2.3.1.168). Catalysed by 2-oxoisovalerate dehydrogenase E2 component (dihydrolipoyl transacylase): CYJ49_007500.
* Fumarate <=> L-Aspartate. L-Aspartate <=> Fumarate + Ammonia (R00490, EC 4.3.1.1). Catalysed by aspartate ammonia-lyase: CYJ49_003530.
* L-Glutamate <=> L-Glutamine. L-Glutamine + H2O <=> L-Glutamate + Ammonia (R00256, EC 3.5.1.2). Catalysed by phosphoribosylformylglycinamidine synthase subunit PurQ / glutaminase: purQ.
* L-Glutamate <=> D-Glutamate (R00260, EC 5.1.1.3). Catalysed by glutamate racemase: murI (CYJ49_009370).
* (4R)-4-Hydroxy-2-oxoglutarate <=> L-erythro-4-Hydroxyglutamate. L-erythro-4-Hydroxyglutamate + 2-Oxoglutarate <=> (4R)-4-Hydroxy-2-oxoglutarate + L-Glutamate (R05052, EC 2.6.1.1). Catalysed by aspartate aminotransferase: CYJ49_003500.
* Pyridoxine <=> Pyridoxine phosphate. ATP + Pyridoxine <=> ADP + Pyridoxine phosphate (R01909, EC 2.7.1.35). Catalysed by pyridoxine kinase: pdxY (CYJ49_001245).
* Glycine <=> L-2-Amino-3-oxobutanoic acid. Acetyl-CoA + Glycine <=> CoA + L-2-Amino-3-oxobutanoic acid (R00371, EC 2.3.1.29). Catalysed by glycine C-acetyltransferase: CYJ49_009325.
* L-Threonine <=> L-2-Amino-3-oxobutanoic acid. L-Threonine + NAD+ <=> L-2-Amino-3-oxobutanoic acid + NADH + H+ (R01465, EC 1.1.1.103). Catalysed by threonine 3-dehydrogenase: tdh (CYJ49_009330).
* L-Aspartate <=> D-Aspartate (R00491, EC 5.1.1.13). Catalysed by aspartate racemase: CYJ49_002080.
* Pyruvate <=> Acetyl-CoA. Pyruvate + CoA + NAD+ <=> Acetyl-CoA + CO2 + NADH + H+ (R00209, EC 1.2.1.104). Catalysed by pyruvate dehydrogenase E1 component: aceE (CYJ49_001000); dihydrolipoyl dehydrogenase: lpdA; pyruvate dehydrogenase E2 component (dihydrolipoyllysine-residue acetyltransferase): sucB (CYJ49_000890).
* Pyruvate <=> Acetyl-CoA. Acetyl-CoA + Formate <=> CoA + Pyruvate (R00212, EC 2.3.1.54). Catalysed by formate C-acetyltransferase: CYJ49_003160.
* Pyruvate <=> (R)-Lactate. (R)-Lactate + Acceptor <=> Pyruvate + Reduced acceptor (R00297, EC 1.1.99.6). Catalysed by D-lactate dehydrogenase: CYJ49_005580.
* Pyruvate <=> (S)-Lactate. (S)-Lactate + NAD+ <=> Pyruvate + NADH + H+ (R00703, EC 1.1.1.27). Catalysed by L-lactate dehydrogenase: CYJ49_001400.
* Pyruvate <=> L-Cysteine. L-Cysteine + H2O <=> Hydrogen sulfide + Pyruvate + Ammonia (R00782, EC 4.4.1.13). Catalysed by cysteine-S-conjugate beta-lyase: CYJ49_002145; cysteine-S-conjugate beta-lyase: CYJ49_006710.
* L-Cystine <=> Thiocysteine. L-Cystine + H2O <=> Pyruvate + Ammonia + Thiocysteine (R02408, EC 4.4.1.13). Catalysed by cysteine-S-conjugate beta-lyase: CYJ49_002145; cysteine-S-conjugate beta-lyase: CYJ49_006710.
* L-Cysteate <=> 3-Sulfopyruvate. L-Cysteate + 2-Oxoglutarate <=> 3-Sulfopyruvate + L-Glutamate (R02433, EC 2.6.1.1). Catalysed by aspartate aminotransferase: CYJ49_003500.
* D-Alanine <=> D-Alanyl-D-alanine. ATP + 2 D-Alanine <=> ADP + Orthophosphate + D-Alanyl-D-alanine (R01150, EC 6.3.2.4). Catalysed by D-alanine-D-alanine ligase: CYJ49_010070.
* Pyruvate <=> Mercaptopyruvate. Mercaptopyruvate + Thioredoxin <=> Hydrogen sulfide + Pyruvate + Thioredoxin disulfide (R03105, EC 2.8.1.2). Catalysed by thiosulfate/3-mercaptopyruvate sulfurtransferase: CYJ49_006740.
* Pyruvate <=> Acetate. Pyruvate + Ubiquinone + H2O <=> Acetate + Ubiquinol + CO2 (R03145, EC 1.2.5.1). Catalysed by pyruvate dehydrogenase (quinone): CYJ49_006420.
* 3-Sulfinylpyruvate <=> 3-Sulfino-L-alanine. 3-Sulfino-L-alanine + 2-Oxoglutarate <=> 3-Sulfinylpyruvate + L-Glutamate (R02619, EC 2.6.1.1). Catalysed by aspartate aminotransferase: CYJ49_003500.
* L-Cysteine + [Enzyme]-cysteine <=> [Enzyme]-S-sulfanylcysteine. [Enzyme]-cysteine + L-Cysteine <=> [Enzyme]-S-sulfanylcysteine + L-Alanine (R07460, EC 2.8.1.7). Catalysed by cysteine desulfurase: CYJ49_009840.
* Mercaptopyruvate <=> L-Cysteine. L-Cysteine + 2-Oxoglutarate <=> Mercaptopyruvate + Glutamate (R00896, EC 2.6.1.1). Catalysed by aspartate aminotransferase: CYJ49_003500.
* Phosphoenolpyruvate <=> Pyruvate. Nucleoside triphosphate + Pyruvate <=> NDP + Phosphoenolpyruvate (R02320, EC 2.7.1.40). Catalysed by pyruvate kinase: pyk.
* 2-Oxoglutarate <=> Succinyl-CoA. 2-Oxoglutarate + CoA + NAD+ <=> Succinyl-CoA + CO2 + NADH + H+ (R08549, EC 1.2.1.105). Catalysed by dihydrolipoyl dehydrogenase: lpdA; multifunctional 2-oxoglutarate metabolism enzyme: CYJ49_009615.
* D-Glutamate <=> D-Glutamine. D-Glutamine + H2O <=> D-Glutamate + Ammonia (R01579, EC 3.5.1.2). Catalysed by phosphoribosylformylglycinamidine synthase subunit PurQ / glutaminase: purQ.
* 2-Methylpropanoyl-CoA <=> [Dihydrolipoyllysine-residue (2-methylpropanoyl)transferase] S-(2-methylpropanoyl)dihydrolipoyllysine. 2-Methylpropanoyl-CoA + Enzyme N6-(dihydrolipoyl)lysine <=> CoA + [Dihydrolipoyllysine-residue (2-methylpropanoyl)transferase] S-(2-methylpropanoyl)dihydrolipoyllysine (R02662, EC 2.3.1.168). Catalysed by 2-oxoisovalerate dehydrogenase E2 component (dihydrolipoyl transacylase): CYJ49_007500.
* 2-Phenylacetamide <=> Phenylacetic acid. 2-Phenylacetamide + H2O <=> Phenylacetic acid + Ammonia (R02540, EC 3.5.1.4). Catalysed by amidase: CYJ49_004700.
* Mandelonitrile <=> Prunasin. Prunasin + H2O <=> Mandelonitrile + D-Glucose (R02558, EC 3.2.1.21). Catalysed by beta-glucosidase: CYJ49_007825.
* Prunasin <=> Amygdalin. Prunasin + D-Glucose <=> Amygdalin + H2O (R02985, EC 3.2.1.21). Catalysed by beta-glucosidase: CYJ49_007825.
* Quercetin <=> Isoquercitrin. Isoquercitrin + H2O <=> Quercetin + beta-D-Glucose (R13065, EC 3.2.1.21). Catalysed by beta-glucosidase: CYJ49_007825.
* Itaconate <=> Itaconyl-CoA. ATP + Itaconate + CoA <=> ADP + Orthophosphate + Itaconyl-CoA (R02404, EC 6.2.1.5). Catalysed by succinyl-CoA synthetase alpha subunit: sucD; succinyl-CoA synthetase beta subunit: sucC.
* D-Fructose 6-phosphate <=> D-Fructose 1,6-bisphosphate. Diphosphate + D-Fructose 6-phosphate <=> Orthophosphate + D-Fructose 1,6-bisphosphate (R00764, EC 2.7.1.90). Catalysed by diphosphate-dependent phosphofructokinase: CYJ49_009575; ATP-dependent phosphofructokinase / diphosphate-dependent phosphofructokinase: CYJ49_002625.
* D-Ribulose 5-phosphate <=> D-Ribulose. ATP + D-Ribulose <=> ADP + D-Ribulose 5-phosphate (R01526, EC 2.7.1.16). Catalysed by L-ribulokinase: CYJ49_005825.
* GTP <=> Guanosine 3'-diphosphate 5'-triphosphate. ATP + GTP <=> AMP + Guanosine 3'-diphosphate 5'-triphosphate (R00429, EC 2.7.6.5). Catalysed by GTP diphosphokinase / guanosine-3',5'-bis(diphosphate) 3'-diphosphatase: CYJ49_001340; GTP pyrophosphokinase: CYJ49_008370.
* Guanosine 3'-diphosphate 5'-triphosphate <=> Guanosine 3',5'-bis(diphosphate). Guanosine 3'-diphosphate 5'-triphosphate + H2O <=> Guanosine 3',5'-bis(diphosphate) + Orthophosphate (R03409, EC 3.6.1.11, 3.6.1.40). Catalysed by exopolyphosphatase / guanosine-5'-triphosphate,3'-diphosphate pyrophosphatase: CYJ49_001560.
* Guanosine 3',5'-bis(diphosphate) <=> GDP. Guanosine 3',5'-bis(diphosphate) + H2O <=> GDP + Diphosphate (R00336, EC 3.1.7.2). Catalysed by GTP diphosphokinase / guanosine-3',5'-bis(diphosphate) 3'-diphosphatase: CYJ49_001340.
* GDP <=> GTP. GTP + Pyruvate <=> GDP + Phosphoenolpyruvate (R00430, EC 2.7.1.40). Catalysed by pyruvate kinase: pyk.
* GTP <=> 3',5'-Cyclic GMP. GTP <=> 3',5'-Cyclic GMP + Diphosphate (R00434, EC 4.6.1.1). Catalysed by adenylate cyclase: CYJ49_009020.
* Guanine <=> GMP. GMP + Diphosphate <=> Guanine + 5-Phospho-alpha-D-ribose 1-diphosphate (R01229, EC 2.4.2.8). Catalysed by hypoxanthine phosphoribosyltransferase: hpt (CYJ49_001825).
* Xanthine <=> Xanthosine 5'-phosphate. Xanthosine 5'-phosphate + Diphosphate <=> Xanthine + 5-Phospho-alpha-D-ribose 1-diphosphate (R02142, EC 2.4.2.8). Catalysed by hypoxanthine phosphoribosyltransferase: hpt.
* Xanthosine <=> Xanthine. Xanthosine + Orthophosphate <=> Xanthine + alpha-D-Ribose 1-phosphate (R02297, EC 2.4.2.1). Catalysed by purine-nucleoside phosphorylase: CYJ49_008985; purine-nucleoside phosphorylase: deoD.
* dGTP <=> dGMP. dGTP + H2O <=> dGMP + Diphosphate (R01855, EC 3.6.1.-). Catalysed by XTP/dITP diphosphohydrolase: rdgB (CYJ49_009385).
* dGTP <=> Deoxyguanosine. dGTP + H2O <=> Deoxyguanosine + Triphosphate (R01856, EC 3.1.5.1). Catalysed by dGTPase: CYJ49_001065.
* Deoxyguanosine <=> Guanine. Deoxyguanosine + Orthophosphate <=> Guanine + 2-Deoxy-D-ribose 1-phosphate (R01969, EC 2.4.2.1). Catalysed by purine-nucleoside phosphorylase: CYJ49_008985; purine-nucleoside phosphorylase: deoD.
* GTP <=> dGTP. GTP + Formate <=> dGTP + CO2 + H2O (R11633, EC 1.1.98.6). Catalysed by ribonucleoside-triphosphate reductase (formate): CYJ49_003920.
* Folinic acid <=> 5,10-Methenyltetrahydrofolate. ATP + Folinic acid + H+ <=> ADP + Orthophosphate + 5,10-Methenyltetrahydrofolate (R02301, EC 6.3.3.2). Catalysed by 5-formyltetrahydrofolate cyclo-ligase: CYJ49_001725.
* Tetrahydrofolate <=> 10-Formyltetrahydrofolate. L-Methionyl-tRNA + 10-Formyltetrahydrofolate <=> Tetrahydrofolate + N-Formylmethionyl-tRNA (R03940, EC 2.1.2.9). Catalysed by methionyl-tRNA formyltransferase: fmt (CYJ49_000745).
* Tetrahydrofolate <=> 5,10-Methenyltetrahydrofolate. 5'-Phosphoribosylglycinamide + 5,10-Methenyltetrahydrofolate + H2O <=> 5'-Phosphoribosyl-N-formylglycinamide + Tetrahydrofolate (R04326, EC 2.1.2.2). Catalysed by phosphoribosylglycinamide formyltransferase 1: purN.
* Thiosulfate <=> Sulfite. Thiosulfate + Cyanide ion <=> Sulfite + Thiocyanate (R01931, EC 2.8.1.1). Catalysed by thiosulfate/3-mercaptopyruvate sulfurtransferase: CYJ49_006740.
* Adenylyl sulfate <=> P1,P4-Bis(5'-adenosyl)tetraphosphate. Adenylyl sulfate + ATP <=> Sulfate + P1,P4-Bis(5'-adenosyl)tetraphosphate (R01618, EC 2.7.7.53). Catalysed by ATP adenylyltransferase: CYJ49_001390.
* Adenosine <=> Adenine. Adenosine + Orthophosphate <=> Adenine + alpha-D-Ribose 1-phosphate (R01561, EC 2.4.2.1). Catalysed by purine-nucleoside phosphorylase: CYJ49_008985; purine-nucleoside phosphorylase: deoD; purine-nucleoside/S-methyl-5'-thioadenosine phosphorylase / adenosine deaminase: pgeF.
* AMP <=> Adenine. AMP + Diphosphate <=> Adenine + 5-Phospho-alpha-D-ribose 1-diphosphate (R00190, EC 2.4.2.7). Catalysed by adenine phosphoribosyltransferase: CYJ49_001345.
* P1,P4-Bis(5'-adenosyl)tetraphosphate <=> ADP. ADP + ATP <=> Orthophosphate + P1,P4-Bis(5'-adenosyl)tetraphosphate (R00126, EC 2.7.7.53). Catalysed by ATP adenylyltransferase: CYJ49_001390.
* ATP <=> 3',5'-Cyclic AMP. ATP <=> 3',5'-Cyclic AMP + Diphosphate (R00089, EC 4.6.1.1). Catalysed by adenylate cyclase: CYJ49_009020.
* dATP <=> dADP. dATP + Pyruvate <=> dADP + Phosphoenolpyruvate (R01138, EC 2.7.1.40). Catalysed by pyruvate kinase: pyk.
* dADP <=> dAMP. ATP + dAMP <=> ADP + dADP (R01547, EC 2.7.4.3). Catalysed by adenylate kinase: CYJ49_003260.
* Deoxyadenosine <=> Deoxyinosine. Deoxyadenosine + H2O <=> Deoxyinosine + Ammonia (R02556, EC 3.5.4.4). Catalysed by adenosine deaminase: CYJ49_003505.
* Deoxyadenosine <=> Adenine. Deoxyadenosine + Orthophosphate <=> Adenine + 2-Deoxy-D-ribose 1-phosphate (R02557, EC 2.4.2.1). Catalysed by purine-nucleoside phosphorylase: CYJ49_008985; purine-nucleoside phosphorylase: deoD.
* ATP <=> dATP. ATP + Formate <=> dATP + CO2 + H2O (R11634, EC 1.1.98.6). Catalysed by ribonucleoside-triphosphate reductase (formate): CYJ49_003920.
* 1-(5'-Phosphoribosyl)-5-amino-4-imidazolecarboxamide <=> 5-Amino-4-imidazolecarboxyamide. 1-(5'-Phosphoribosyl)-5-amino-4-imidazolecarboxamide + Diphosphate <=> 5-Amino-4-imidazolecarboxyamide + 5-Phospho-alpha-D-ribose 1-diphosphate (R04378, EC 2.4.2.7). Catalysed by adenine phosphoribosyltransferase: CYJ49_001345.
* Hypoxanthine <=> Deoxyinosine. Deoxyinosine + Orthophosphate <=> Hypoxanthine + 2-Deoxy-D-ribose 1-phosphate (R02748, EC 2.4.2.1). Catalysed by purine-nucleoside phosphorylase: CYJ49_008985; purine-nucleoside phosphorylase: deoD.
* IMP <=> Hypoxanthine. IMP + Diphosphate <=> Hypoxanthine + 5-Phospho-alpha-D-ribose 1-diphosphate (R01132, EC 2.4.2.8). Catalysed by hypoxanthine phosphoribosyltransferase: hpt.
* Dimethylallyl diphosphate <=> tRNA containing 6-isopentenyladenosine. Dimethylallyl diphosphate + tRNA adenine <=> Diphosphate + tRNA containing 6-isopentenyladenosine (R01122, EC 2.5.1.75). Catalysed by tRNA dimethylallyltransferase: miaA (CYJ49_008530).
* 3-Methyl-2-oxobutanoic acid <=> L-Valine. L-Valine + Pyruvate <=> 3-Methyl-2-oxobutanoic acid + L-Alanine (R01215, EC 2.6.1.66). Catalysed by alanine-synthesizing transaminase: CYJ49_004470.
* 3-Methyl-2-oxobutanoic acid <=> [Dihydrolipoyllysine-residue (2-methylpropanoyl)transferase] S-(2-methylpropanoyl)dihydrolipoyllysine. 3-Methyl-2-oxobutanoic acid + Enzyme N6-(lipoyl)lysine <=> [Dihydrolipoyllysine-residue (2-methylpropanoyl)transferase] S-(2-methylpropanoyl)dihydrolipoyllysine + CO2 (R01701, EC 1.2.4.4). Catalysed by 2-oxoisovalerate dehydrogenase E1 component subunit alpha: CYJ49_007490; 2-oxoisovalerate dehydrogenase E1 component subunit beta: CYJ49_007495.
* 2-Oxobutanoate <=> Propanoyl-CoA. 2-Oxobutanoate + CoA <=> Propanoyl-CoA + Formate (R06987, EC 2.3.1.54). Catalysed by formate C-acetyltransferase: CYJ49_003160.
* 2-Oxobutanoate <=> 2-(alpha-Hydroxypropyl)thiamine diphosphate. 2-Oxobutanoate + Thiamin diphosphate <=> 2-(alpha-Hydroxypropyl)thiamine diphosphate + CO2 (R10996, EC 1.2.4.4). Catalysed by 2-oxoisovalerate dehydrogenase E1 component subunit alpha: CYJ49_007490; 2-oxoisovalerate dehydrogenase E1 component subunit beta: CYJ49_007495.
* 2-(alpha-Hydroxypropyl)thiamine diphosphate <=> Enzyme N6-(S-propyldihydrolipoyl)lysine. 2-(alpha-Hydroxypropyl)thiamine diphosphate + Enzyme N6-(lipoyl)lysine <=> Enzyme N6-(S-propyldihydrolipoyl)lysine + Thiamin diphosphate (R10997, EC 1.2.4.4). Catalysed by 2-oxoisovalerate dehydrogenase E1 component subunit alpha: CYJ49_007490; 2-oxoisovalerate dehydrogenase E1 component subunit beta: CYJ49_007495.
* (S)-3-Methyl-2-oxopentanoic acid <=> [Dihydrolipoyllysine-residue (2-methylpropanoyl)transferase] S-(2-methylbutanoyl)dihydrolipoyllysine. (S)-3-Methyl-2-oxopentanoic acid + Enzyme N6-(lipoyl)lysine <=> [Dihydrolipoyllysine-residue (2-methylpropanoyl)transferase] S-(2-methylbutanoyl)dihydrolipoyllysine + CO2 (R04225, EC 1.2.4.4). Catalysed by 2-oxoisovalerate dehydrogenase E1 component subunit alpha: CYJ49_007490; 2-oxoisovalerate dehydrogenase E1 component subunit beta: CYJ49_007495.
* (S)-2-Methylbutanoyl-CoA <=> [Dihydrolipoyllysine-residue (2-methylpropanoyl)transferase] S-(2-methylbutanoyl)dihydrolipoyllysine. (S)-2-Methylbutanoyl-CoA + Enzyme N6-(dihydrolipoyl)lysine <=> CoA + [Dihydrolipoyllysine-residue (2-methylpropanoyl)transferase] S-(2-methylbutanoyl)dihydrolipoyllysine (R03174, EC 2.3.1.168). Catalysed by 2-oxoisovalerate dehydrogenase E2 component (dihydrolipoyl transacylase): CYJ49_007500.
* D-Fructose <=> D-Fructose 6-phosphate. ATP + D-Fructose <=> ADP + D-Fructose 6-phosphate (R00760, EC 2.7.1.4). Catalysed by fructokinase: CYJ49_003025.
* D-Fructose 1-phosphate <=> Glycerone phosphate. D-Fructose 1-phosphate <=> Glycerone phosphate + D-Glyceraldehyde (R02568, EC 4.1.2.13). Catalysed by fructose-bisphosphate aldolase, class II: CYJ49_004915, fbaA.
* alpha-D-Glucose <=> beta-D-Glucose (R01602, EC 5.1.3.3). Catalysed by aldose 1-epimerase: CYJ49_001765.
* beta-D-Glucose <=> beta-D-Glucose 6-phosphate. ATP + beta-D-Glucose <=> ADP + beta-D-Glucose 6-phosphate (R01600, EC 2.7.1.2). Catalysed by glucokinase: CYJ49_006785.
* beta-D-Glucose <=> beta-D-Glucose 6-phosphate. Polyphosphate + beta-D-Glucose <=> Polyphosphate + beta-D-Glucose 6-phosphate (R02187, EC 2.7.1.63). Catalysed by polyphosphate glucokinase: CYJ49_000955.
* alpha-D-Glucose <=> Dextrin. Dextrin + H2O <=> D-Glucose + Dextrin (R01791, EC 3.2.1.10). Catalysed by oligo-1,6-glucosidase: CYJ49_005530.
* alpha-D-Glucose 6-phosphate <=> alpha-D-Glucose. Protein N(pi)-phospho-L-histidine + D-Glucose <=> Protein histidine + alpha-D-Glucose 6-phosphate (R02738, EC 2.7.1.199). Catalysed by sugar PTS system EIIA component: CYJ49_007135; glucose PTS system EIICB or EIICBA component: CYJ49_007140.
* CTP <=> CMP. CTP + H2O <=> CMP + Diphosphate (R00515, EC 3.6.1.-). Catalysed by nucleoside triphosphate pyrophosphatase: CYJ49_008995.
* Cytidine <=> Uridine. Cytidine + H2O <=> Uridine + Ammonia (R01878, EC 3.5.4.5). Catalysed by cytidine deaminase: CYJ49_008960.
* Uracil <=> Cytosine. Cytosine + H2O <=> Uracil + Ammonia (R00974, EC 3.5.4.1). Catalysed by cytosine/creatinine deaminase: codA (CYJ49_005600).
* dCTP <=> dUTP. dCTP + H2O <=> dUTP + Ammonia (R02325, EC 3.5.4.13). Catalysed by dCTP deaminase: dcd (CYJ49_007585).
* dUDP <=> dUMP. ATP + dUMP <=> ADP + dUDP (R02098, EC 2.7.4.9). Catalysed by dTMP kinase: tmk.
* dUTP <=> UTP. UTP + Formate <=> dUTP + CO2 + H2O (R11635, EC 1.1.98.6). Catalysed by ribonucleoside-triphosphate reductase (formate): CYJ49_003920.
* CTP <=> dCTP. CTP + Formate <=> dCTP + CO2 + H2O (R11636, EC 1.1.98.6). Catalysed by ribonucleoside-triphosphate reductase (formate): CYJ49_003920.
* L-Serine <=> Dehydroalanine. L-Serine <=> Dehydroalanine + H2O (R00590, EC 4.3.1.17). Catalysed by L-serine dehydratase: CYJ49_001915.
* L-Serine <=> 5,10-Methylenetetrahydromethanopterin. L-Serine + 5,6,7,8-Tetrahydromethanopterin <=> 5,10-Methylenetetrahydromethanopterin + Glycine + H2O (R09099, EC 2.1.2.1). Catalysed by glycine hydroxymethyltransferase: glyA.
* Chitobiose <=> N-Acetyl-D-glucosamine. Chitobiose + H2O <=> 2 N-Acetyl-D-glucosamine (R00022, EC 3.2.1.52). Catalysed by beta-N-acetylhexosaminidase: CYJ49_002225; hexosaminidase: CYJ49_004770, CYJ49_007195.
* Uroporphyrinogen I <=> Coproporphyrinogen I. Uroporphyrinogen I <=> Coproporphyrinogen I + 4 CO2 (R04972, EC 4.1.1.37). Catalysed by uroporphyrinogen decarboxylase: hemE.
* Heme <=> Heme O. Heme + H2O + trans,trans-Farnesyl diphosphate <=> Heme O + Diphosphate (R07411, EC 2.5.1.141). Catalysed by heme o synthase: CYJ49_000515.
* Heme O <=> Heme A. Heme O + H2O + 2 Acceptor <=> Heme A + 2 Reduced acceptor (R07412, EC 1.17.99.9). Catalysed by heme a synthase: CYJ49_000230.
* Hydroxyproline <=> L-1-Pyrroline-3-hydroxy-5-carboxylate. Hydroxyproline + NAD+ <=> L-1-Pyrroline-3-hydroxy-5-carboxylate + NADH + H+ (R03291, EC 1.5.1.2). Catalysed by pyrroline-5-carboxylate reductase: proC.
* Hydroxyproline <=> L-1-Pyrroline-3-hydroxy-5-carboxylate. Hydroxyproline + NADP+ <=> L-1-Pyrroline-3-hydroxy-5-carboxylate + NADPH + H+ (R03293, EC 1.5.1.2). Catalysed by pyrroline-5-carboxylate reductase: proC.
* alpha-D-Ribose 1-phosphate <=> D-Ribose 5-phosphate (R01057, EC 5.4.2.2). Catalysed by phosphoglucomutase: pgm.
* UMP <=> UTP. UTP + H2O <=> UMP + Diphosphate (R00662, EC 3.6.1.-). Catalysed by nucleoside triphosphate pyrophosphatase: CYJ49_008995.
* UMP <=> Uracil. UMP + Diphosphate <=> Uracil + 5-Phospho-alpha-D-ribose 1-diphosphate (R00966, EC 2.4.2.9). Catalysed by uracil phosphoribosyltransferase: upp (CYJ49_005100); pyrimidine operon attenuation protein / uracil phosphoribosyltransferase: pyrR (CYJ49_000300).
* Thiamin diphosphate <=> Thiamin monophosphate. Thiamin diphosphate + H2O <=> Thiamin monophosphate + Orthophosphate (R00615, EC 3.6.1.-). Catalysed by ribosome biogenesis GTPase / thiamine phosphate phosphatase: rsgA.
* Thiamin diphosphate <=> Thiamin triphosphate. Thiamin diphosphate + ADP <=> Thiamin triphosphate + AMP (R11319, EC 2.7.4.3). Catalysed by adenylate kinase: CYJ49_003260.
* Inositol 1-phosphate <=> myo-Inositol. Inositol 1-phosphate + H2O <=> myo-Inositol + Orthophosphate (R01185, EC 3.1.3.25). Catalysed by myo-inositol-1(or 4)-monophosphatase: CYJ49_001680, CYJ49_002575.
* 2-Polyprenyl-6-methoxy-1,4-benzoquinone <=> 2-Polyprenyl-3-methyl-6-methoxy-1,4-benzoquinone. 2-Polyprenyl-6-methoxy-1,4-benzoquinone + S-Adenosyl-L-methionine <=> 2-Polyprenyl-3-methyl-6-methoxy-1,4-benzoquinone + S-Adenosyl-L-homocysteine (R08774). Catalysed by demethylmenaquinone methyltransferase / 2-methoxy-6-polyprenyl-1,4-benzoquinol methylase: CYJ49_001540.
* Links Ubiquinol and Ubiquinone. 2 Ubiquinol + Oxygen + 4 H+ <=> 2 Ubiquinone + 2 H2O + 4 H+ (R11325, EC 7.1.1.7). Catalysed by cytochrome bd ubiquinol oxidase subunit I: CYJ49_010160; cytochrome bd ubiquinol oxidase subunit II: cydB (CYJ49_010155).
* meso-2,6-Diaminoheptanedioate <=> UDP-N-acetylmuramoyl-L-alanyl-gamma-D-glutamyl-meso-2,6-diaminopimelate. ATP + UDP-N-acetylmuramoyl-L-alanyl-D-glutamate + meso-2,6-Diaminoheptanedioate <=> ADP + Orthophosphate + UDP-N-acetylmuramoyl-L-alanyl-gamma-D-glutamyl-meso-2,6-diaminopimelate (R02788, EC 6.3.2.13). Catalysed by UDP-N-acetylmuramoyl-L-alanyl-D-glutamate--2,6-diaminopimelate ligase: CYJ49_008620.
* UDP-N-acetylmuramoyl-L-alanyl-gamma-D-glutamyl-meso-2,6-diaminopimelate <=> UDP-N-acetylmuramoyl-L-alanyl-D-glutamyl-6-carboxy-L-lysyl-D-alanyl-D-alanine. ATP + UDP-N-acetylmuramoyl-L-alanyl-gamma-D-glutamyl-meso-2,6-diaminopimelate + D-Alanyl-D-alanine <=> ADP + Orthophosphate + UDP-N-acetylmuramoyl-L-alanyl-D-glutamyl-6-carboxy-L-lysyl-D-alanyl-D-alanine (R04617, EC 6.3.2.10). Catalysed by UDP-N-acetylmuramoyl-tripeptide--D-alanyl-D-alanine ligase: murF (CYJ49_008625).
* UDP-N-acetylmuramoyl-L-alanyl-D-glutamyl-6-carboxy-L-lysyl-D-alanyl-D-alanine <=> Undecaprenyl-diphospho-N-acetylmuramoyl-L-alanyl-D-glutamyl-meso-2,6-diaminopimeloyl-D-alanyl-D-alanine. UDP-N-acetylmuramoyl-L-alanyl-D-glutamyl-6-carboxy-L-lysyl-D-alanyl-D-alanine + di-trans,poly-cis-Undecaprenyl phosphate <=> UMP + Undecaprenyl-diphospho-N-acetylmuramoyl-L-alanyl-D-glutamyl-meso-2,6-diaminopimeloyl-D-alanyl-D-alanine (R05630, EC 2.7.8.13). Catalysed by phospho-N-acetylmuramoyl-pentapeptide-transferase: mraY (CYJ49_008630).
* Undecaprenyl-diphospho-N-acetylmuramoyl-L-alanyl-D-glutamyl-meso-2,6-diaminopimeloyl-D-alanyl-D-alanine <=> Undecaprenyl-diphospho-N-acetylmuramoyl-(N-acetylglucosamine)-L-alanyl-D-glutamyl-meso-2,6-diaminopimeloyl-D-alanyl-D-alanine. Undecaprenyl-diphospho-N-acetylmuramoyl-L-alanyl-D-glutamyl-meso-2,6-diaminopimeloyl-D-alanyl-D-alanine + UDP-N-acetyl-alpha-D-glucosamine <=> Undecaprenyl-diphospho-N-acetylmuramoyl-(N-acetylglucosamine)-L-alanyl-D-glutamyl-meso-2,6-diaminopimeloyl-D-alanyl-D-alanine + UDP (R05032, EC 2.4.1.227). Catalysed by UDP-N-acetylglucosamine--N-acetylmuramyl-(pentapeptide) pyrophosphoryl-undecaprenol N-acetylglucosamine transferase: CYJ49_008645.
